# Cardiolipin Biosynthesis CL(i-15:0/18:0/a-21:0/22:0) (SMP0320778)

Organism: Mus musculus
Category: Metabolite Pathway / Metabolic

## Summary
Cardiolipin (CL) is an important component of the inner mitochondrial membrane where it constitutes about 20% of the total lipid composition. It is essential for the optimal function of numerous enzymes that are involved in mitochondrial energy metabolism (Wikipedia). Cardiolipin biosynthesis occurs mainly in the mitochondria, but there also exists an alternative synthesis route for CDP-diacylglycerol that takes place in the endoplasmic reticulum. This second route may supplement this pathway. All membrane-localized enzymes are coloured dark green in the image. First, dihydroxyacetone phosphate (or glycerone phosphate) from glycolysis is used by the cytosolic enzyme glycerol-3-phosphate dehydrogenase [NAD(+)] to synthesize sn-glycerol 3-phosphate. Second, the mitochondrial outer membrane enzyme glycerol-3-phosphate acyltransferase esterifies an acyl-group to the sn-1 position of sn-glycerol 3-phosphate to form 1-acyl-sn-glycerol 3-phosphate (lysophosphatidic acid or LPA). Third, the enzyme 1-acyl-sn-glycerol-3-phosphate acyltransferase converts LPA into phosphatidic acid (PA or 1,2-diacyl-sn-glycerol 3-phosphate) by esterifying an acyl-group to the sn-2 position of the glycerol backbone. PA is then transferred to the inner mitochondrial membrane to continue cardiolipin synthesis. Fourth, magnesium-dependent phosphatidate cytidylyltransferase catalyzes the conversion of PA into CDP-diacylglycerol. Fifth, CDP-diacylglycerol--glycerol-3-phosphate 3-phosphatidyltransferase synthesizes phosphatidylglycerophosphate (PGP). Sixth, phosphatidylglycerophosphatase and protein-tyrosine phosphatase dephosphorylates PGP to form phosphatidylglycerol (PG). Last, cardiolipin synthase catalyzes the synthesis of cardiolipin by transferring a phosphatidyl group from a second CDP-diacylglycerol to PG. It requires a divalent metal cation cofactor.

## Proteins
Glycerol-3-phosphate dehydrogenase [NAD(+)], cytoplasmic (Gpd1, P13707); Glycerol-3-phosphate dehydrogenase [NAD(+)], cytoplasmic (Gpd1, Q5DTS5); 1-Acyl-sn-glycerol-3-phosphate acyltransferase epsilon (Agpat5, Q9D1E8); 1-acyl-sn-glycerol-3-phosphate acyltransferase epsilon (Agpat5, Q8CGN6); Phosphatidate cytidylyltransferase 2 (Cds2, Q99L43); Phosphatidate cytidylyltransferase 2 (Cds2, Q6NSU1); CDP-diacylglycerol--glycerol-3-phosphate 3-phosphatidyltransferase, mitochondrial (Pgs1, Q8BHF7); CDP-diacylglycerol--glycerol-3-phosphate 3-phosphatidyltransferase, mitochondrial (Pgs1, Q8R4R7); Phosphatidylglycerophosphatase and protein-tyrosine phosphatase 1 (Ptpmt1, Q66GT5); Phosphatidylglycerophosphatase and protein-tyrosine phosphatase 1 (Ptpmt1, Q9D622); Glycerol-3-phosphate acyltransferase; Cardiolipin synthase

## Genes in the diagram
Gpam, Crls1

## Metabolites
Coenzyme A; Cytidine monophosphate; Cytidine triphosphate; Dihydroxyacetone phosphate; Glycerol 3-phosphate; Hydrogen Ion; Isopentadecanoyl-CoA; LysoPA(i-15:0/0:0); NAD; NADH; PA(i-15:0/18:0); PG(16:0/16:0); Phosphate; Pyrophosphate; Stearoyl-CoA; Water

## Reactions among these elements
1. Dihydroxyacetone phosphate + NADH => Glycerol 3-phosphate + NAD; catalyst: Glycerol-3-phosphate dehydrogenase [NAD(+)], cytoplasmic (Gpd1)
2. Isopentadecanoyl-CoA + Glycerol 3-phosphate => Coenzyme A + LysoPA(i-15:0/0:0); catalyst: Glycerol-3-phosphate acyltransferase

## References
PMID 3027100, PMID 3755721, PMID 3015943, PMID 1721057, PMID 16682971, PMID 16141072